One subsystem of ModelinRefCondition_sqdg183_9_12_15_c (bgoli/cbmpy-dev), a genome-scale metabolic model of an organism or community that the file does not name: 5 reactions.
The model file names no subsystems; reactions are grouped by the subsystem or pathway that their identifiers have in BiGG, VMH, KEGG or MetaCyc, so a group may be only a fragment of its pathway.

reaction | equation | compartment | EC | gene rule | PMID
2-dehydro-3-deoxy-phosphogluconate aldolase | 4-Hydroxy-2-oxoglutarate ⇌ Pyruvate + Glyoxylate | cytosol | 4.1.3.16, 4.1.3.42 | - | -
serine-glyoxilate aminotransferase | Glyoxylate + L-Serine ⇌ Glycine + Hydroxypyruvate | cytosol | 2.6.1.45 | - | -
glyoxylate dehydrogenase | O2 + H2O + Glyoxylate ⇌ H+ + Hydrogen peroxide + Oxalate | cytosol | 1.2.3.5 | - | -
Glycolate oxidase | O2 + Glycolate → Hydrogen peroxide + Glyoxylate | cytosol | 1.1.3.15 | - | -
Formate Dehydrogenase (ferrocytochrome c6) (periplasm) | 2 Ferricytochrome c6 [periplasm] + Formate [cytosol] → H+ [cytosol] + CO2 [cytosol] + 2 Ferrocytochrome c6 [periplasm] | several | - | - | -

Subsystem: Glyoxylate and dicarboxylate metabolism